iYL1228 strain model KP6973: Valine, Leucine, and Isoleucine Metabolism
Organism: Klebsiella pneumoniae strain KP6973
18 reactions and 21 genes.

1. Acetolactate synthase, EC 2.2.1.6
   H+ + 2 Pyruvate => (S)-2-Acetolactate + CO2  (cytosol)
   Genes: (ilvN [KPN_04073] and ilvB [KPN_04074]) or (ilvM [KPN_04268] and ilvG [KPN_04267]) or (ilvI [KPN_00082] and ilvH [KPN_00083])

2. Ketol-acid reductoisomerase (2,3-dihydroxy-3-methylbutanoate), EC 1.1.1.383, 1.1.1.86
   (R)-2,3-Dihydroxy-3-methylbutanoate + NADP+ <=> (S)-2-Acetolactate + H+ + NADPH  (cytosol)
   Genes: ilvC [KPN_04273]

3. Dihydroxy-acid dehydratase (2,3-dihydroxy-3-methylbutanoate), EC 4.2.1.9
   (R)-2,3-Dihydroxy-3-methylbutanoate => 3-Methyl-2-oxobutanoate + H2O  (cytosol)
   Genes: ilvD [KPN_04270]

4. 2-isopropylmalate synthase, EC 2.3.3.13
   3-Methyl-2-oxobutanoate + Acetyl-CoA + H2O => 3-Carboxy-3-hydroxy-4-methylpentanoate + CoA + H+  (cytosol)
   Genes: leuA [KPN_00080] or KPN_03016

5. 2-isopropylmalate hydratase, EC 4.2.1.33
   2-Isopropylmaleate + H2O <=> 3-Carboxy-3-hydroxy-4-methylpentanoate  (cytosol)
   Genes: leuC [KPN_00078] and leuD [KPN_00077]

6. Valine transaminase, EC 2.6.1.42, 2.6.1.6
   2-Oxoglutarate + L-Valine <=> 3-Methyl-2-oxobutanoate + L-Glutamate  (cytosol)
   Genes: ilvE [KPN_04269]

7. Isoleucine transaminase, EC 2.6.1.42
   2-Oxoglutarate + L-Isoleucine <=> (S)-3-Methyl-2-oxopentanoate + L-Glutamate  (cytosol)
   Genes: ilvE [KPN_04269]

8. Leucine transaminase (irreversible), EC 2.6.1.42, 2.6.1.6, 2.6.1.67
   4-Methyl-2-oxopentanoate + L-Glutamate => 2-Oxoglutarate + L-Leucine  (cytosol)
   Genes: KPN_01365 or tyrB [KPN_04441] or ilvE [KPN_04269]

9. 3-isopropylmalate dehydrogenase, EC 1.1.1.85
   3-Carboxy-2-hydroxy-4-methylpentanoate + NAD+ => 3-Carboxy-4-methyl-2-oxopentanoate + H+ + NADH  (cytosol)
   Genes: leuB [KPN_00079]

10. 2-Oxo-4-methyl-3-carboxypentanoate decarboxylation, EC 1.1.1.85
   3-Carboxy-4-methyl-2-oxopentanoate + H+ => 4-Methyl-2-oxopentanoate + CO2  (cytosol)
   Genes: leuB [KPN_00079]

11. 3-isopropylmalate dehydratase, EC 4.2.1.33
   3-Carboxy-2-hydroxy-4-methylpentanoate <=> 2-Isopropylmaleate + H2O  (cytosol)
   Genes: leuC [KPN_00078] and leuD [KPN_00077]

12. L-threonine deaminase, EC 4.3.1.19
   L-Threonine => 2-Oxobutanoate + Ammonium  (cytosol)
   Genes: tdcB [KPN_02295] or sdaB [KPN_03140] or ilvA [KPN_04271] or sdaA [KPN_02330]

13. 2-aceto-2-hydroxybutanoate synthase, EC 2.2.1.6
   2-Oxobutanoate + H+ + Pyruvate => (S)-2-Aceto-2-hydroxybutanoate + CO2  (cytosol)
   Genes: (ilvI [KPN_00082] and ilvH [KPN_00083]) or (ilvN [KPN_04073] and ilvB [KPN_04074])

14. Ketol-acid reductoisomerase (2-Acetolactate), EC 1.1.1.86
   (S)-2-Aceto-2-hydroxybutanoate + H+ + NADPH <=> (R)-2,3-Dihydroxy-3-methylpentanoate + NADP+  (cytosol)
   Genes: ilvC [KPN_04273]

15. Dihydroxy-acid dehydratase (2,3-dihydroxy-3-methylpentanoate), EC 4.2.1.9
   (R)-2,3-Dihydroxy-3-methylpentanoate => (S)-3-Methyl-2-oxopentanoate + H2O  (cytosol)
   Genes: ilvD [KPN_04270]

16. Isoleucine biosynthesi step i
   2-Oxobutanoate + Hydroxy ethyl Thiamin diphosphate => (S)-2-Aceto-2-hydroxybutanoate + Thiamine diphosphate  (cytosol)
   Genes: (ilvG [KPN_04267] and ilvM [KPN_04268]) or (ilvI [KPN_00082] and ilvH [KPN_00083]) or (ilvN [KPN_04073] and ilvB [KPN_04074])

17. Acetolactate synthase, EC 2.2.1.6
   H+ + Pyruvate + Thiamine diphosphate => CO2 + Hydroxy ethyl Thiamin diphosphate  (cytosol)

18. Tartronate semialdehyde reductase, EC 1.1.1, 1.1.1.60
   2-Hydroxy-3-oxopropanoate + H+ + NADH <=> (R)-Glycerate + NAD+  (cytosol)
   Genes: garR [KPN_03537]

Genes: ilvI, ilvH, ilvN, ilvB, ilvM, ilvG, ilvD, ilvE, leuB, leuC, leuD, leuA, KPN_03016, ilvC, KPN_01365, tyrB, tdcB, sdaB, ilvA, sdaA, garR